One subsystem of SRR9222463.asm1 (Gibbons-Lab/2021_microbiome_course_data), a genome-scale metabolic model of an organism or community that the file does not name: 118 reactions and 60 genes.
The model file names no subsystems; reactions are grouped by the subsystem or pathway that their identifiers have in BiGG, VMH, KEGG or MetaCyc, so a group may be only a fragment of its pathway.

- 2',3'-Cyclic UMP + H2O → 3 UMP + H+ in the periplasm. 2',3'-cyclic-nucleotide phosphodiesterase (UMP) (periplasm) (EC 3.1.4.16), encoded by k79_153_60. Rhea 27878, 27879; KEGG R03538; MetaNetX MNXR94723.
- 3 UMP + H2O → Phosphate + Uridine in the periplasm. 3'-nucleotidase (UMP) (periplasm) (EC 3.1.3.6), encoded by k79_104_55 or k79_153_60. Rhea 27890, 27891; KEGG R01877; MetaNetX MNXR94932.
- 2',3'-Cyclic CMP + H2O → 3 CMP + H+ in the periplasm. 2',3'-cyclic-nucleotide phosphodiesterase (CMP) (periplasm) (EC 3.1.4.16), encoded by k79_153_60. Rhea 27882, 27883; KEGG R03929; MetaNetX MNXR94724.
- 3 CMP + H2O → Cytidine + Phosphate in the periplasm. 3'-nucleotidase (CMP) (periplasm) (EC 3.1.3.6), encoded by k79_104_55 or k79_153_60 or k79_62_46. Rhea 27894, 27895; KEGG R02370; MetaNetX MNXR94934.
- 2',3'-Cyclic AMP + H2O → 3 AMP + H+ in the periplasm. 2',3'-cyclic-nucleotide phosphodiesterase (AMP) (periplasm) (EC 3.1.4.16), encoded by k79_153_60. Rhea 27886, 27887; KEGG R03537; MetaNetX MNXR94722.
- 3 AMP + H2O → Adenosine + Phosphate in the periplasm. 3'-nucleotidase (AMP) (periplasm) (EC 3.1.3.6), encoded by k79_104_55 or k79_153_60 or k79_62_46. Rhea 27898, 27899; KEGG R01562; MetaNetX MNXR94935.
- 2',3'-Cyclic GMP + H2O → Guanosine 3 phosphate + H+ in the periplasm. 2',3'-cyclic-nucleotide phosphodiesterase (GMP) (periplasm) (EC 3.1.4.16), encoded by k79_153_60. Rhea 27858, 27859; KEGG R05135; MetaNetX MNXR94725.
- Guanosine 3 phosphate + H2O → Guanosine + Phosphate in the periplasm. 3'-nucleotidase (GMP) (periplasm) (EC 3.1.3.6), encoded by k79_104_55 or k79_153_60. Rhea 27862, 27863; KEGG R02148; MetaNetX MNXR94936.
- AMP + ATP ⇌ 2 ADP in the cytosol. Adenylate kinase (EC 2.7.4.3), encoded by k79_75_56. Rhea 12973, 12974; KEGG R00127; MetaNetX MNXR95450.
- AMP + GTP ⇌ ADP + GDP in the cytosol. Adentylate kinase (GTP) (EC 2.7.4.10, 2.7.4.4), encoded by k79_75_56 or k79_96_11. Rhea 29863, 29864; MetaNetX MNXR95452.
- ATP → CAMP + Diphosphate in the cytosol. Adenylate cyclase (EC 4.6.1.1), encoded by k79_109_4. Rhea 15389, 15390; KEGG R00089; MetaNetX MNXR95444.
- CAMP + H2O → AMP + H+ in the cytosol. 3',5'-cyclic-nucleotide phosphodiesterase (EC 3.1.4.17, 3.1.4.53), encoded by k79_50_62 or k79_55_31. Rhea 25277, 25278; KEGG R00191; MetaNetX MNXR95886.
- ADPribose + H2O → AMP + 2 H+ + Alpha-D-Ribose 5-phosphate in the cytosol. ADPribose diphosphatase (EC 3.6.1.13), encoded by k79_75_81 or k79_94_56. MetaNetX MNXR95480.
- 2 ATP + H+ → P1,P4-Bis(5'-adenosyl) tetraphosphate + Diphosphate in the cytosol. Ap4A synthetase (EC 2.7.7), encoded by k79_185_18. Rhea 34935, 34936; MetaNetX MNXR95858.
- P1,P4-Bis(5'-adenosyl) tetraphosphate + H2O → 2 ADP + 2 H+ in the cytosol. Ap4A hydrolase (EC 3.6.1.41), no gene assigned. Rhea 24252, 24253; KEGG R00125; MetaNetX MNXR95856.
- ATP + H2O + H+ → ITP + Ammonium in the cytosol. ATP amine hydrolysis (spontaneous) (EC 3.5.4.17, 3.5.4.18), spontaneous (no gene). Rhea 13037, 13038; KEGG R00088; MetaNetX MNXR96130.
- AMP + ITP ⇌ ADP + IDP in the cytosol. Adentylate kinase (ITP), encoded by k79_75_56. Rhea 29867, 29868; MetaNetX MNXR95453.
- H2O + ITP → H+ + IDP + Phosphate in the cytosol. Nucleoside-triphosphatase (ITP) (EC 3.6.1.5), encoded by k79_96_25. Rhea 28330, 28331; KEGG R00719; MetaNetX MNXR100892.
- H2O + ITP → H+ + IMP + Diphosphate in the cytosol. Nucleoside triphosphate pyrophosphorylase (itp) (EC 3.6.1.-, 3.6.1.8, 3.6.1.9), encoded by k79_112_51. Rhea 29399, 29400; KEGG R00720; MetaNetX MNXR102056.
- H2O + IMP → Inosine + Phosphate in the cytosol. 5'-nucleotidase (IMP) (EC 3.1.3.5, 3.1.3.99), encoded by k79_130_22 or k79_160_20 or k79_62_46. Rhea 27718, 27719; KEGG R01126; MetaNetX MNXR102030.
- Inosine + Phosphate ⇌ Hypoxanthine + Alpha-D-Ribose 1-phosphate in the cytosol. Purine-nucleoside phosphorylase (Inosine) (EC 2.4.2.1, 2.4.2.15), encoded by k79_142_41. Rhea 27646, 27647; KEGG R01863; MetaNetX MNXR103347.
- Hypoxanthine + 5-Phospho-alpha-D-ribose 1-diphosphate → IMP + Diphosphate in the cytosol. Hypoxanthine phosphoribosyltransferase (Hypoxanthine) (EC 2.4.2.8), encoded by k79_129_7 or k79_75_97. Rhea 17973, 17974; KEGG R01132; MetaNetX MNXR100752.
- Deoxyinosine + Phosphate ⇌ 2-Deoxy-D-ribose 1-phosphate + Hypoxanthine in the cytosol. Purine-nucleoside phosphorylase (Deoxyinosine) (EC 2.4.2.1, 2.4.2.4), encoded by k79_142_41. Rhea 27750, 27751; KEGG R02748; MetaNetX MNXR103348.
- Deoxyuridine + Phosphate ⇌ 2-Deoxy-D-ribose 1-phosphate + Uracil in the cytosol. Deoxyuridine phosphorylase (EC 2.4.2.1, 2.4.2.2, 2.4.2.3, 2.4.2.4), encoded by k79_142_28 or k79_142_41. Rhea 22824, 22825; KEGG R02484; MetaNetX MNXR97818.
- Deoxyadenosine + Phosphate ⇌ 2-Deoxy-D-ribose 1-phosphate + Adenine in the cytosol. Purine-nucleoside phosphorylase (Deoxyadenosine) (EC 2.4.2.1), encoded by k79_142_41. Rhea 27742, 27743; KEGG R02557; MetaNetX MNXR103344.
- Deoxyguanosine + Phosphate ⇌ 2-Deoxy-D-ribose 1-phosphate + Guanine in the cytosol. Purine-nucleoside phosphorylase (Deoxyguanosine) (EC 2.4.2.1, 2.4.2.4), encoded by k79_142_41. Rhea 27738, 27739; KEGG R01969; MetaNetX MNXR103346.
- Phosphate + Thymidine ⇌ 2-Deoxy-D-ribose 1-phosphate + Thymine in the cytosol. Thymidine phosphorylase (EC 2.4.2.2, 2.4.2.4), encoded by k79_142_28. Rhea 16037, 16038; KEGG R01570; MetaNetX MNXR104887.
- Guanine + H2O + H+ → Ammonium + Xanthine in the cytosol. Guanine deaminase (EC 3.5.4.3), encoded by k79_13_16 or k79_62_104 or k79_76_27. Rhea 14665, 14666; KEGG R01676; MetaNetX MNXR100464.
- Phosphate + Xanthosine ⇌ Alpha-D-Ribose 1-phosphate + Xanthine in the cytosol. Purine-nucleoside phosphorylase (Xanthosine) (EC 2.4.2.-, 2.4.2.1), encoded by k79_142_41. Rhea 27638, 27639; KEGG R02297; MetaNetX MNXR103349.
- Adenosine + Phosphate ⇌ Adenine + Alpha-D-Ribose 1-phosphate in the cytosol. Purine-nucleoside phosphorylase (Adenosine) (EC 2.4.2.1), encoded by k79_142_41. Rhea 27642, 27643; KEGG R01561; MetaNetX MNXR103343.
- Adenine + H2O + H+ → Hypoxanthine + Ammonium in the cytosol. Adenine deaminase (EC 3.5.4.2), encoded by k79_153_48 or k79_76_26. Rhea 23688, 23689; KEGG R01244; MetaNetX MNXR95443.
- Adenine + 5-Phospho-alpha-D-ribose 1-diphosphate → AMP + Diphosphate in the cytosol. Adenine phosphoribosyltransferase (EC 2.4.2.7, 2.4.2.8), encoded by k79_129_7 or k79_142_72 or k79_25_54 or k79_55_7. Rhea 16609, 16610; KEGG R00190; MetaNetX MNXR95482.
- Guanosine + Phosphate ⇌ Guanine + Alpha-D-Ribose 1-phosphate in the cytosol. Purine-nucleoside phosphorylase (Guanosine) (EC 2.4.2.1, 2.4.2.15), encoded by k79_142_41. Rhea 13233, 13234; KEGG R02147; MetaNetX MNXR103345.
- Guanine + 5-Phospho-alpha-D-ribose 1-diphosphate → GMP + Diphosphate in the cytosol. Guanine phosphoribosyltransferase (EC 2.4.2.22, 2.4.2.7, 2.4.2.8), encoded by k79_129_7 or k79_142_72 or k79_55_7 or k79_75_97. Rhea 25424, 25425; KEGG R01229; MetaNetX MNXR100409.
- ATP + GMP ⇌ ADP + GDP in the cytosol. Guanylate kinase (GMP:ATP) (EC 2.7.4.8), encoded by k79_96_11. Rhea 20780, 20781; KEGG R00332; MetaNetX MNXR100144.
- GMP + H2O → Guanosine + Phosphate in the cytosol. 5'-nucleotidase (GMP) (EC 3.1.3.5), encoded by k79_130_22 or k79_153_60 or k79_62_46. Rhea 27714, 27715; KEGG R01227; MetaNetX MNXR100381.
- Phosphate + Uridine ⇌ Alpha-D-Ribose 1-phosphate + Uracil in the cytosol. Pyrimidine-nucleoside phosphorylase (uracil) (EC 2.4.2.2, 2.4.2.3), encoded by k79_142_28. Rhea 24388, 24389; KEGG R01876; MetaNetX MNXR103377.
- 5-Phospho-alpha-D-ribose 1-diphosphate + Uracil → Diphosphate + UMP in the cytosol. Uracil phosphoribosyltransferase (EC 2.4.2.9), encoded by k79_183_61 or k79_75_97. Rhea 13017, 13018; KEGG R00966; MetaNetX MNXR105142.
- H2O + UMP → Phosphate + Uridine in the cytosol. 5'-nucleotidase (UMP) (EC 3.1.3.5), encoded by k79_130_22 or k79_153_60 or k79_62_46. Rhea 29359, 29360; KEGG R00963; MetaNetX MNXR102032.
- ATP + Uridine → ADP + H+ + UMP in the cytosol. Uridine kinase  ATPUridine (EC 2.7.1.213, 2.7.1.48), encoded by k79_127_17. Rhea 16825, 16826; KEGG R00964; MetaNetX MNXR105162.
- ATP + UMP ⇌ ADP + UDP in the cytosol. UMP kinase (EC 2.7.4.14, 2.7.4.22, 2.7.4.4), encoded by k79_104_18 or k79_142_10 or (k79_104_18 and k79_142_10). Rhea 24400, 24401; KEGG R00158; MetaNetX MNXR105118.
- GTP + Uridine → GDP + H+ + UMP in the cytosol. Uridine kinase (GTP:Uridine) (EC 2.7.1.48), encoded by k79_127_17. Rhea 27650, 27651; KEGG R00968; MetaNetX MNXR105163.
- 5-Phospho-alpha-D-ribose 1-diphosphate + Xanthine → Diphosphate + Xanthosine 5'-phosphate in the cytosol. Xanthine phosphoribosyltransferase (EC 2.4.2.22, 2.4.2.8), encoded by k79_129_7 or k79_25_54 or k79_75_97. Rhea 10800, 10801; KEGG R02142; MetaNetX MNXR105243.
- H2O + Xanthosine 5'-phosphate → Phosphate + Xanthosine in the cytosol. 5'-nucleotidase (XMP) (EC 3.1.3.5), encoded by k79_130_22 or k79_153_60 or k79_62_46. Rhea 28530, 28531; KEGG R02719; MetaNetX MNXR102029.
- Cytosine + H2O + H+ → Ammonium + Uracil in the cytosol. Cytosine deaminase (EC 3.5.4.1), encoded by k79_13_16. Rhea 20605, 20606; KEGG R00974; MetaNetX MNXR96927.
- ATP + CMP ⇌ ADP + CDP in the cytosol. Cytidylate kinase (CMP) (EC 2.7.4.14, 2.7.4.25), encoded by k79_142_10. Rhea 11600, 11601; KEGG R00512; MetaNetX MNXR97047.
- ATP + CDP ⇌ ADP + CTP in the cytosol. Nucleoside-diphosphate kinase (ATP:CDP) (EC 2.7.4.6), encoded by k79_12_8 or k79_75_56. Rhea 25237, 25238; KEGG R00570; MetaNetX MNXR101936.
- CTP + H2O → CDP + H+ + Phosphate in the cytosol. Nucleoside-triphosphatase (CTP) (EC 3.6.1.15, 3.6.1.5), encoded by k79_112_50 or k79_96_25. Rhea 29387, 29388; KEGG R00569; MetaNetX MNXR102045.
- CDP + H+ + Phosphoenolpyruvate → CTP + Pyruvate in the cytosol. Pyruvate kinase(4) (EC 2.7.1.40), encoded by k79_12_8. KEGG R00572; MetaNetX MNXR103373.
- CTP + Reduced thioredoxin → DCTP + H2O + Oxidized thioredoxin in the cytosol. Ribonucleoside triphosphate reductase  CTP (EC 1.17.4.2), encoded by k79_161_9 or k79_171_25 or k79_27_38 or (k79_27_38 and k79_27_46). KEGG R02022; MetaNetX MNXR104076.
- DCTP + H2O + H+ → DUTP + Ammonium in the cytosol. DCTP deaminase (EC 3.5.4.13), encoded by k79_13_16. Rhea 22680, 22681; KEGG R02325; MetaNetX MNXR97201.
- ATP + DUDP ⇌ ADP + DUTP in the cytosol. Nucleoside-diphosphate kinase (ATP:dUDP) (EC 2.7.4.6), encoded by k79_75_56. Rhea 28582, 28583; KEGG R02331; MetaNetX MNXR101938.
- ATP + DCDP ⇌ ADP + DCTP in the cytosol. Nucleoside-diphosphate kinase (ATP:dCDP) (EC 2.7.4.6), encoded by k79_75_56. Rhea 27678, 27679; KEGG R02326; MetaNetX MNXR101939.
- CTP + Flavodoxin (reduced) - obsolete → DCTP + Flavodoxin (oxidized) - obsolete + H2O in the cytosol. Ribonucleoside-triphosphate reductase (CTP) (flavodoxin), encoded by k79_27_38 or (k79_27_38 and k79_27_46). MetaNetX MNXR104077.
- CDP + Reduced thioredoxin → DCDP + H2O + Oxidized thioredoxin in the cytosol. Ribonucleoside-diphosphate reductase (CDP) (EC 1.17.4.1), encoded by k79_104_22 or k79_161_9 or k79_171_25 or (k79_104_21 and k79_104_22) or (k79_104_22 and k79_161_9) or (k79_104_22 and k79_171_25). KEGG R02024; MetaNetX MNXR104064.
- ATP + DCMP ⇌ ADP + DCDP in the cytosol. Cytidylate kinase (dCMP) (EC 2.7.4.13, 2.7.4.14, 2.7.4.25), encoded by k79_142_10. Rhea 25094, 25095; KEGG R01665; MetaNetX MNXR97053.
- CDP + Glutaredoxin (reduced) → DCDP + Glutaredoxin (oxidized) + H2O in the cytosol. Ribonucleoside-diphosphate reductase (CDP) (glutaredoxin), encoded by k79_104_22 or (k79_104_21 and k79_104_22). MetaNetX MNXR104065.
- ATP + DAMP ⇌ ADP + DADP in the cytosol. Deoxyadenylate kinase (EC 2.7.4.11, 2.7.4.13, 2.7.4.3), encoded by k79_75_56. Rhea 23100, 23101; KEGG R01547; MetaNetX MNXR96117.
- ATP + DADP ⇌ ADP + DATP in the cytosol. Nucleoside-diphosphate kinase (ATP:dADP) (EC 2.7.4.6), encoded by k79_75_56. Rhea 27674, 27675; KEGG R01137; MetaNetX MNXR101940.
- DATP + H2O + H+ → DITP(4-) + Ammonium in the cytosol. DATP amine hydrolysis (spontaneous), spontaneous (no gene). MetaNetX MNXR97174.
- DITP(4-) + H2O → DIMP C10H12N4O7P + H+ + Diphosphate in the cytosol. Nucleoside triphosphate pyrophosphorylase (ditp) (EC 3.6.1.-, 3.6.1.66), encoded by k79_112_51. Rhea 28342, 28343; KEGG R03531; MetaNetX MNXR102050.
- DIMP C10H12N4O7P + H2O → Deoxyinosine + Phosphate in the cytosol. 5'-nucleotidase (dIMP), encoded by k79_62_46. Rhea 29383, 29384; MetaNetX MNXR102031.
- 2 GTP → Cyclic diguanosine monophosphate + 2 Diphosphate in the cytosol. Diguanylate cyclase, encoded by k79_117_2 or k79_185_3 or k79_185_8 or k79_25_50 or k79_36_28 or k79_55_31. MetaNetX MNXR97353.
- GTP + 2 H2O → GMP + 2 H+ + 2 Phosphate in the cytosol. GTP diphosphohydrolase (EC 3.6.1.5), encoded by k79_142_71. MetaNetX MNXR100458.
- GTP + H2O + H+ → Ammonium + XTP in the cytosol. GTP amine hydrolysis (spontaneous), spontaneous (no gene). MetaNetX MNXR100459.
- H2O + XTP → H+ + Diphosphate + Xanthosine 5'-phosphate in the cytosol. Nucleoside triphosphate pyrophosphorylase (xtp) (EC 3.6.1.-, 3.6.1.66), encoded by k79_112_51. Rhea 28610, 28611; KEGG R02720; MetaNetX MNXR102051.
- GTP → 3',5'-Cyclic GMP + Diphosphate in the cytosol. Guanylate cyclase (EC 4.6.1.1, 4.6.1.2), encoded by k79_117_2 or k79_25_50 or k79_32_3 or k79_55_31. Rhea 13665, 13666; KEGG R00434; MetaNetX MNXR100463.
- 3',5'-Cyclic GMP + H2O → GMP + H+ in the cytosol. 3',5'-cyclic-nucleotide phosphodiesterase (EC 3.1.4.17, 3.1.4.35), encoded by k79_185_31 or k79_50_62 or k79_55_31 or k79_65_9. Rhea 16957, 16958; KEGG R01234; MetaNetX MNXR100078.
- 5-Phosphoguanylyl(3->5)guanosine + H2O → 2 GMP + H+ in the cytosol. Linear diguanylate phosphodiesterase, encoded by k79_55_31. MetaNetX MNXR101036.
- ATP + GDP ⇌ ADP + GTP in the cytosol. Nucleoside-diphosphate kinase (ATP:GDP) (EC 2.7.4.6), encoded by k79_12_8 or k79_75_56. Rhea 27686, 27687; KEGG R00330; MetaNetX MNXR96119.
- ATP + UDP ⇌ ADP + UTP in the cytosol. Nucleoside-diphosphate kinase (ATP:UDP) (EC 2.7.4.6), encoded by k79_75_56. Rhea 25098, 25099; KEGG R00156; MetaNetX MNXR101935.
- H2O + UTP → H+ + Diphosphate + UMP in the cytosol. Nucleoside triphosphate pyrophosphorylase (utp) (EC 3.6.1.8, 3.6.1.9), encoded by k79_65_1. Rhea 29395, 29396; KEGG R00662; MetaNetX MNXR102055.
- Reduced thioredoxin + UTP → DUTP + H2O + Oxidized thioredoxin in the cytosol. Ribonucleoside triphosphate reductase  UTP (EC 1.17.4.2), encoded by k79_161_9 or k79_171_25 or k79_27_38 or (k79_27_38 and k79_27_46). KEGG R02023; MetaNetX MNXR104079.
- Flavodoxin (reduced) - obsolete + UTP → DUTP + Flavodoxin (oxidized) - obsolete + H2O in the cytosol. Ribonucleoside-triphosphate reductase (UTP) (flavodoxin), encoded by k79_27_38 or (k79_27_38 and k79_27_46). MetaNetX MNXR104080.
- ATP + H+ + Nicotinate D-ribonucleotide ⇌ Deamino-NAD+ + Diphosphate in the cytosol. Nicotinate-nucleotide adenylyltransferase (EC 2.7.7.1, 2.7.7.18), encoded by k79_127_14. Rhea 22860, 22861; KEGG R03005; MetaNetX MNXR101978.
- DUMP + H2O → Deoxyuridine + Phosphate in the periplasm. 5'-nucleotidase (dUMP) (EC 3.1.3.5, 3.1.3.89), encoded by k79_153_60. Rhea 29355, 29356; KEGG R02102; MetaNetX MNXR102028.
- H2O + UMP → Phosphate + Uridine in the periplasm. 5'-nucleotidase (UMP) (EC 3.1.3.5), encoded by k79_104_55 or k79_153_60. Rhea 29359, 29360; KEGG R00963; MetaNetX MNXR102032.
- DCMP + H2O → Deoxycytidine + Phosphate in the cytosol. 5'-nucleotidase (dCMP) (EC 3.1.3.5, 3.1.3.89), encoded by k79_153_60 or k79_62_46. Rhea 29363, 29364; KEGG R01664; MetaNetX MNXR102033.
- Deoxycytidine + H2O + H+ → Deoxyuridine + Ammonium in the cytosol. Deoxycytidine deaminase (EC 3.5.4.5), encoded by k79_112_8 or k79_13_16. Rhea 13433, 13434; KEGG R02485; MetaNetX MNXR97207.
- ATP + Deoxyuridine → ADP + DUMP + H+ in the cytosol. Deoxyuridine kinase (ATP:Deoxyuridine) (EC 2.7.1.145, 2.7.1.21), encoded by k79_55_40. Rhea 28206, 28207; KEGG R02099; MetaNetX MNXR97817.
- DUMP + H2O → Deoxyuridine + Phosphate in the cytosol. 5'-nucleotidase (dUMP) (EC 3.1.3.5, 3.1.3.89), encoded by k79_153_60 or k79_62_46. Rhea 29355, 29356; KEGG R02102; MetaNetX MNXR102028.
- DUMP + 5,10-Methylenetetrahydrofolate → 7,8-Dihydrofolate + DTMP in the cytosol. Thymidylate synthase (EC 2.1.1.45), encoded by k79_142_34. Rhea 12104, 12105; KEGG R02101; MetaNetX MNXR104889.
- ATP + DTMP ⇌ ADP + DTDP in the cytosol. DTMP kinase (EC 2.7.4.12, 2.7.4.13, 2.7.4.9), encoded by k79_77_54. Rhea 13517, 13518; KEGG R02094; MetaNetX MNXR97804.
- ATP + DTDP ⇌ ADP + DTTP in the cytosol. Nucleoside-diphosphate kinase (ATP:dTDP) (EC 2.7.4.6), encoded by k79_75_56. Rhea 27682, 27683; KEGG R02093; MetaNetX MNXR101937.
- DTTP + H2O → DTMP + H+ + Diphosphate in the cytosol. Nucleoside triphosphate pyrophosphorylase (dttp) (EC 3.6.1.19, 3.6.1.9), encoded by k79_65_1. Rhea 28534, 28535; KEGG R11323; MetaNetX MNXR97809.
- DTMP + H2O → Phosphate + Thymidine in the cytosol. 5'-nucleotidase (dTMP) (EC 3.1.3.35, 3.1.3.5, 3.1.3.89), encoded by k79_153_60 or k79_62_46. Rhea 11080, 11081; KEGG R01569; MetaNetX MNXR102035.
- ATP + Thymidine → ADP + DTMP + H+ in the cytosol. Thymidine kinase (ATP:thymidine) (EC 2.7.1.145, 2.7.1.21), encoded by k79_55_40. Rhea 19129, 19130; KEGG R01567; MetaNetX MNXR104885.
- ATP + DUMP ⇌ ADP + DUDP in the cytosol. Uridylate kinase (dUMP) (EC 2.7.4.13, 2.7.4.4, 2.7.4.9), encoded by k79_104_18 or k79_142_10 or k79_77_54. Rhea 30655, 30656; KEGG R02098; MetaNetX MNXR105160.
- DCMP + H2O → Deoxycytidine + Phosphate in the periplasm. 5'-nucleotidase (dCMP) (EC 3.1.3.5, 3.1.3.89), encoded by k79_153_60. Rhea 29363, 29364; KEGG R01664; MetaNetX MNXR102033.
- CMP + H2O → Cytidine + Phosphate in the cytosol. 5'-nucleotidase (CMP) (EC 3.1.3.5, 3.1.3.91), encoded by k79_130_22 or k79_153_60 or k79_62_46. Rhea 29367, 29368; KEGG R00511; MetaNetX MNXR102034.
- Cytidine + H2O + H+ → Ammonium + Uridine in the cytosol. Cytidine deaminase (EC 3.5.4.5), encoded by k79_112_8. Rhea 16069, 16070; KEGG R01878; MetaNetX MNXR97039.
- ATP + Cytidine → ADP + CMP + H+ in the cytosol. ATP:cytidine 5'-phosphotransferase (EC 2.7.1.213, 2.7.1.48), encoded by k79_127_17. Rhea 24674, 24675; KEGG R00513; MetaNetX MNXR97041.
- Cytidine + GTP → CMP + GDP + H+ in the cytosol. Cytidine kinase (GTP) (EC 2.7.1.213, 2.7.1.48), encoded by k79_127_17. Rhea 28162, 28163; KEGG R00517; MetaNetX MNXR97042.
- DTMP + H2O → Phosphate + Thymidine in the periplasm. 5'-nucleotidase (dTMP) (EC 3.1.3.35, 3.1.3.5, 3.1.3.89), encoded by k79_153_60. Rhea 11080, 11081; KEGG R01569; MetaNetX MNXR102035.
- DAMP + H2O → Deoxyadenosine + Phosphate in the cytosol. 5'-nucleotidase (dAMP) (EC 3.1.3.5, 3.1.3.89), encoded by k79_130_22 or k79_153_60 or k79_62_46. Rhea 29371, 29372; KEGG R02088; MetaNetX MNXR102036.
- Deoxyadenosine + H2O + H+ → Deoxyinosine + Ammonium in the cytosol. Deoxyadenosine deaminase (EC 3.5.4.4), encoded by k79_13_16. Rhea 28190, 28191; KEGG R02556; MetaNetX MNXR97076.
- DAMP + H2O → Deoxyadenosine + Phosphate in the periplasm. 5'-nucleotidase (dAMP) (EC 3.1.3.5, 3.1.3.89), encoded by k79_153_60. Rhea 29371, 29372; KEGG R02088; MetaNetX MNXR102036.
- AMP + H2O → Adenosine + Phosphate in the cytosol. 5'-nucleotidase (AMP) (EC 3.1.3.5), encoded by k79_130_22 or k79_153_60 or k79_160_20 or k79_62_46. Rhea 29375, 29376; KEGG R00183; MetaNetX MNXR102037.
- Adenosine + H2O + H+ → Inosine + Ammonium in the cytosol. Adenosine deaminase (EC 3.5.4.4), encoded by k79_13_16 or k79_76_27. Rhea 24408, 24409; KEGG R01560; MetaNetX MNXR95432.
- Adenosine + ATP → ADP + AMP + H+ in the cytosol. Adenosine kinase (EC 2.7.1.20, 2.7.1.74), encoded by k79_13_19 or k79_75_56. Rhea 20824, 20825; KEGG R00185; MetaNetX MNXR95456.
- GTP + H2O → GDP + H+ + Phosphate in the cytosol. Nucleoside-triphosphatase (GTP) (EC 3.6.1.15, 3.6.1.5, 3.6.5.1, 3.6.5.2, 3.6.5.3, 3.6.5.4, 3.6.5.5, 3.6.5.6), encoded by k79_112_43 or k79_185_35 or k79_75_32 or k79_96_25 or (k79_112_51 and k79_75_32 and k79_75_33). Rhea 19669, 19670; KEGG R00335; MetaNetX MNXR102043.
- GTP + H2O → GMP + H+ + Diphosphate in the cytosol. Nucleoside triphosphate pyrophosphorylase (gtp) (EC 3.6.1.-, 3.6.1.8, 3.6.1.9), encoded by k79_104_22 or k79_12_7. Rhea 29391, 29392; KEGG R00426; MetaNetX MNXR102052.
- H+ + Phosphoenolpyruvate + UDP → Pyruvate + UTP in the cytosol. Pyruvate kinase(2) (EC 2.7.1.40), encoded by k79_12_8. KEGG R00659; MetaNetX MNXR103372.
- GDP + H+ + Phosphoenolpyruvate → GTP + Pyruvate in the cytosol. Pyruvate kinase(3) (EC 2.7.1.40), encoded by k79_12_8. Rhea 30295, 30296; KEGG R00430; MetaNetX MNXR100460.
- ADP + Reduced thioredoxin → DADP + H2O + Oxidized thioredoxin in the cytosol. Ribonucleoside-diphosphate reductase (ADP) (EC 1.17.4.1), encoded by k79_104_22 or k79_161_9 or k79_171_25 or (k79_104_21 and k79_104_22) or (k79_104_22 and k79_161_9) or (k79_104_22 and k79_171_25). KEGG R02017; MetaNetX MNXR104060.
- ADP + Glutaredoxin (reduced) → DADP + Glutaredoxin (oxidized) + H2O in the cytosol. Ribonucleoside-diphosphate reductase (ADP) (glutaredoxin), encoded by k79_104_22 or (k79_104_21 and k79_104_22). MetaNetX MNXR104061.
- GDP + Reduced thioredoxin → DGDP + H2O + Oxidized thioredoxin in the cytosol. Ribonucleoside-diphosphate reductase (GDP) (EC 1.17.4.1), encoded by k79_104_22 or k79_161_9 or k79_171_25 or (k79_104_21 and k79_104_22) or (k79_104_22 and k79_161_9) or (k79_104_22 and k79_171_25). KEGG R02019; MetaNetX MNXR104062.
- ATP + DGMP ⇌ ADP + DGDP in the cytosol. Deoxyguanylate kinase (dGMP:ATP) (EC 2.7.4.12, 2.7.4.13, 2.7.4.8), encoded by k79_96_11. Rhea 12697, 12698; KEGG R02090; MetaNetX MNXR97320.
- ATP + DGDP ⇌ ADP + DGTP in the cytosol. Nucleoside-diphosphate kinase (ATP:dGDP) (EC 2.7.4.6), encoded by k79_75_56. Rhea 27690, 27691; KEGG R01857; MetaNetX MNXR96118.
- DGTP + H2O → DGMP + H+ + Diphosphate in the cytosol. Nucleoside triphosphate pyrophosphorylase (dgtp) (EC 3.6.1.-, 3.6.1.19, 3.6.1.9), encoded by k79_12_7. Rhea 28362, 28363; KEGG R01855; MetaNetX MNXR102049.
- DGMP + H2O → Deoxyguanosine + Phosphate in the cytosol. 5'-nucleotidase (dGMP) (EC 3.1.3.5, 3.1.3.89), encoded by k79_130_22 or k79_153_60 or k79_62_46. Rhea 29379, 29380; KEGG R01968; MetaNetX MNXR102038.
- GDP + Glutaredoxin (reduced) → DGDP + Glutaredoxin (oxidized) + H2O in the cytosol. Ribonucleoside-diphosphate reductase (GDP) (glutaredoxin), encoded by k79_104_22 or (k79_104_21 and k79_104_22). MetaNetX MNXR104063.
- Reduced thioredoxin + UDP → DUDP + H2O + Oxidized thioredoxin in the cytosol. Ribonucleoside-diphosphate reductase (UDP) (EC 1.17.4.1), encoded by k79_104_22 or k79_161_9 or k79_171_25 or (k79_104_21 and k79_104_22) or (k79_104_22 and k79_161_9) or (k79_104_22 and k79_171_25). KEGG R02018; MetaNetX MNXR104066.
- Glutaredoxin (reduced) + UDP → DUDP + Glutaredoxin (oxidized) + H2O in the cytosol. Ribonucleoside-diphosphate reductase (UDP) (glutaredoxin), encoded by k79_104_22 or (k79_104_21 and k79_104_22). MetaNetX MNXR104067.
- ATP + Reduced thioredoxin → DATP + H2O + Oxidized thioredoxin in the cytosol. Ribonucleoside triphosphate reductase  ATP (EC 1.17.4.2), encoded by k79_161_9 or k79_171_25 or k79_27_38 or (k79_27_38 and k79_27_46). KEGG R02014; MetaNetX MNXR104070.
- ATP + Flavodoxin (reduced) - obsolete → DATP + Flavodoxin (oxidized) - obsolete + H2O in the cytosol. Ribonucleoside-triphosphate reductase (ATP) (flavodoxin), encoded by k79_27_38 or (k79_27_38 and k79_27_46). MetaNetX MNXR104071.
- GTP + Reduced thioredoxin → DGTP + H2O + Oxidized thioredoxin in the cytosol. Ribonucleoside triphosphate reductase  GTP (EC 1.17.4.2), encoded by k79_161_9 or k79_171_25 or k79_27_38 or (k79_27_38 and k79_27_46). KEGG R02020; MetaNetX MNXR104073.
- Flavodoxin (reduced) - obsolete + GTP → DGTP + Flavodoxin (oxidized) - obsolete + H2O in the cytosol. Ribonucleoside-triphosphate reductase (GTP) (flavodoxin), encoded by k79_27_38 or (k79_27_38 and k79_27_46). MetaNetX MNXR104074.

Subsystem: Nucleotide Salvage Pathway